GCA_010669225.1 (dienerlab/2026_strain_course): PWY-8425
Organism: an organism or community that the file does not name
9 reactions and 1 gene.

1. (3R)-3-Hydroxyacyl-CoA:NADP+ oxidoreductase (rxn06038_c0), EC 1.1.1.36
   NADP + (R)-3-Hydroxyacyl-CoA <=> H+ + NADPH + 3-Oxoacyl-CoA  (cytosol)

2. 3_Hydroxybutyryl_CoA_reductase (rxn11381_c0), EC 1.1.1.36
   NAD + M_3_Hydroxybutyryl_CoA <=> 2 H+ + NADH + Acetoacetyl-CoA  (cytosol)
   Genes: CP048627_1_575

3. (R)-3-Hydroxybutanoyl-CoA:NADP+ oxidoreductase (rxn01453_c0), EC 1.1.1.36
   H+ + NADPH + Acetoacetyl-CoA => NADP + (R)-3-Hydroxybutanoyl-CoA  (cytosol)
   Genes: CP048627_1_575

4. (S)-3-Hydroxybutanoyl-CoA:NADP+ oxidoreductase (rxn03861_c0), EC 1.1.1.36
   2 H+ + NADPH + Acetoacetyl-CoA => NADP + 3-Hydroxybutanoyl-CoA  (cytosol)
   Genes: CP048627_1_575

5. (3R)-3-Hydroxyacyl-CoA:NADP+ oxidoreductase (rxn12767_c0), EC 1.1.1.36
   H+ + NADPH + 3-Oxodecanoyl-CoA <=> NADP + (R)-Hydroxydecanoyl-CoA  (cytosol)
   Genes: CP048627_1_575

6. (R)-Hydroxyacyl-CoA:NADP oxidoreductase (rxn12768_c0), EC 1.1.1.36
   H+ + NADPH + 3-Oxododecanoyl-CoA <=> NADP + (R)-3-Hydroxydodecanoyl-CoA  (cytosol)
   Genes: CP048627_1_575

7. (3R)-3-Hydroxyacyl-CoA:NADP+ oxidoreductase (rxn12769_c0), EC 1.1.1.36
   H+ + NADPH + 3-Oxotetradecanoyl-CoA <=> NADP + (R)-3-hydroxytetradecanoyl-coa  (cytosol)
   Genes: CP048627_1_575

8. (3R)-3-Hydroxyacyl-CoA:NADP+ oxidoreductase (rxn12770_c0), EC 1.1.1.36
   H+ + NADPH + 3-Oxohexanoyl-CoA <=> NADP + (R)-Hydroxyhexanoyl-CoA  (cytosol)
   Genes: CP048627_1_575

9. (3R)-3-Hydroxyacyl-CoA:NADP+ oxidoreductase (rxn12771_c0), EC 1.1.1.36
   H+ + NADPH + 3-Oxooctanoyl-CoA <=> NADP + (R)-Hydroxyoctanoyl-CoA  (cytosol)
   Genes: CP048627_1_575